Pentose and glucuronate interconversions in [Ruminococcus] sp. CAG:60 / Blautia sp. 2789STDY5608836 (metagenomic species pangenome msp_0244)
Subsystem of Gut microbiome atlas model msp_0244, a genome-scale metabolic model of [Ruminococcus] sp. CAG:60 / Blautia sp. 2789STDY5608836 (metagenomic species pangenome msp_0244). It holds 19 reactions.
The model file names no subsystems; reactions are grouped by the subsystem or pathway that their identifiers have in BiGG, VMH, KEGG or MetaCyc, so a group may be only a fragment of its pathway.

- H2O + NADP + 2,5-Dioxopentanoate → NADPH + 2-Oxoglutarate + 2 H+ in the cytosol. 2,5-dioxopentanoate:NADP+ 5-oxidoreductase (EC 1.2.1.26), no gene assigned.
- H2O + 2 NAD + UDP-glucose → 2 NADH + 3 H+ + UDPglucuronate in the cytosol. UDPglucose:NAD+ oxidoreductase (EC 1.1.1.22), no gene assigned.
- NAD + Xylose ⇌ NADH + H+ + D-Xylonolactone in the cytosol. D-xylose:NAD+ 1-oxidoreductase (EC 1.1.1.175, 1.1.1.121), no gene assigned.
- NADP + Xylose ⇌ NADPH + H+ + D-Xylonolactone in the cytosol. D-xylose:NADP+ 1-oxidoreductase (EC 1.1.1.179), no gene assigned.
- NADPH + H+ + Xylose → NADP + Xylitol in the cytosol. Xylitol:NADP+ oxidoreductase (EC 1.1.1.21), no gene assigned.
- ATP + D-Ribulose → ADP + D-Ribulose5-phosphate in the cytosol. ATP:D-ribulose 5-phosphotransferase (EC 2.7.1.16, 2.7.1.47), no gene assigned.
- D-Altronate → H2O + 2-keto-3-deoxygluconate in the cytosol. D-Altronate hydro-lyase (EC 4.2.1.7), no gene assigned.
- NADH + H+ + 2,5-Diketo-3-deoxy-D-gluconate → NAD + 2-keto-3-deoxygluconate in the cytosol. 2-Dehydro-3-deoxy-D-gluconate:NAD+ 5-oxidoreductase (EC 1.1.1.125, 1.1.1.127), no gene assigned.
- ATP + D-Lyxulose → ADP + D-Xylulose5-phosphate in the cytosol. ATP:D-xylulose 5-phosphotransferase (EC 2.7.1.17), no gene assigned.
- L-ribulose-5-phosphate ⇌ D-Xylulose5-phosphate in the cytosol. L-ribulose-5-phosphate 4-epimerase (EC 5.1.3.4), no gene assigned.
- NADH + H+ + L-Arabinose → NAD + L-Lyxitol in the cytosol. L-Arabitol:NAD+ 1-oxidoreductase (EC 1.1.1.21), no gene assigned.
- NADPH + H+ + L-Arabinose → NADP + L-Lyxitol in the cytosol. L-Arabitol:NADP+ 1-oxidoreductase (EC 1.1.1.21), no gene assigned.
- L-Arabinose ⇌ L-Ribulose in the cytosol. L-Arabinose ketol-isomerase (EC 5.3.1.4), no gene assigned.
- ATP + L-Ribulose → ADP + L-ribulose-5-phosphate in the cytosol. ATP:L-ribulose 5-phosphotransferase (EC 2.7.1.16), no gene assigned.
- ATP + L-Lyxulose ⇌ ADP + L-Xylulose 1-phosphate in the cytosol. ATP:L-rhamnulose 1-phosphotransferase (EC 2.7.1.5), no gene assigned.
- L-Xylulose 1-phosphate → Glycerone-phosphate + Glycolaldehyde in the cytosol. L-Xylulose 1-phosphate lactaldehyde-lyase (EC 4.1.2.19), no gene assigned.
- NAD + D-Mannonate ⇌ NADH + H+ + D-Fructuronate in the cytosol. D-Mannonate:NAD+ 5-oxidoreductase (EC 1.1.1.57), no gene assigned.
- D-Mannonate → H2O + 2-keto-3-deoxygluconate in the cytosol. D-mannonate hydro-lyase (EC 4.2.1.8), no gene assigned.
- H2O + Glucuronide → Alcohol + Glucuronate in the cytosol. beta-D-Glucuronoside glucuronosohydrolase (EC 3.2.1.31), no gene assigned.